One subsystem of 61645.240 (emmamglass/ProbioticsAndWomensHealth), a genome-scale metabolic model of Enterobacter asburiae: 9 reactions and 15 genes.
The model file names no subsystems; reactions are grouped by the subsystem or pathway that their identifiers have in BiGG, VMH, KEGG or MetaCyc, so a group may be only a fragment of its pathway.
Identifiers like lok:Loa_02491 are KEGG genes, often of other species, which seem to stand in for this genome's matching genes.

1. ATP:propanoate adenyltransferase, EC 6.2.1.1, 6.2.1.17
   Propionate + ATP => Propionyladenylate + PPi  (cytosol)
   Genes: lok:Loa_02491 or hyb:Q5W_03760 or enx:NI40_001675

2. Propionyladenylate:Coa Propionyltransferase, EC 6.2.1.1, 6.2.1.17
   CoA + Propionyladenylate <=> AMP + H+ + Propionyl-CoA  (cytosol)
   Genes: lok:Loa_02491 or hyb:Q5W_03760 or enx:NI40_001675

3. Propanoate:CoA ligase (ADP-forming), EC 6.2.1.13
   Propionate + ATP + CoA <=> ADP + Phosphate + Propionyl-CoA  (cytosol)
   Genes: tag:Tagg_0726

4. 2-Oxobutanoate formate lyase, EC 2.3.1.-, 2.3.1.54
   CoA + 2-Oxobutyrate <=> Formate + Propionyl-CoA  (cytosol)
   Genes: enx:NI40_019445 or enx:NI40_007090 or enx:NI40_006570 or psts:E05_10490

5. PTAALT-RXN, EC 2.3.1.-, 2.3.1.222, 2.3.1.8
   Phosphate + Propionyl-CoA <=> CoA + Propionyl phosphate  (cytosol)
   Genes: enx:NI40_015630

6. ATP:propanoate phosphotransferase, EC 2.7.2.1, 2.7.2.15
   ATP + Propionate <=> Propionyl phosphate + ADP  (cytosol)
   Genes: achr:C2U31_11105 or enx:NI40_019450 or enx:NI40_015625

7. Glycerone-Phosphate Phosphate-Lyase (Methylglyoxal-Forming), EC 4.2.3.3
   Glycerone-phosphate => Phosphate + 2-Oxopropanal  (cytosol)
   Genes: enx:NI40_007345

8. R02528, EC 1.1.1.-
   NADPH + H+ + 2-Oxopropanal <=> Acetol + NADP  (cytosol)
   Genes: lni:CWR52_16195

9. 2-Methylisocitrate Dehydratase, EC 4.2.1.99
   cis-2-Methylaconitate + H2O <=> Methylisocitrate  (cytosol)
   Genes: lni:CWR52_08405

Genes: lok:Loa_02491, hyb:Q5W_03760, enx:NI40_001675, tag:Tagg_0726, enx:NI40_019445, enx:NI40_007090, enx:NI40_006570, psts:E05_10490, achr:C2U31_11105, enx:NI40_019450, enx:NI40_015625, enx:NI40_007345, enx:NI40_015630, lni:CWR52_08405, lni:CWR52_16195

Subsystem: Propanoate metabolism